ER (cumbof/muODE): guanosine deoxyribonucleotides de novo biosynthesis I
Organism: an organism or community that the file does not name
12 reactions and 1 gene.

reaction | equation | compartment | EC | gene rule | PMID
ATP:2'-deoxy-5-hydroxymethylcytidine-5'-diphosphate phosphotransferase | ATP + 2'-Deoxy-5-hydroxymethylcytidine-5'-diphosphate ⇌ ADP + 2'-Deoxy-5-hydroxymethylcytidine-5'-triphosphate | cytosol | 2.7.4.6 | CP001107_1_380 | -
ATP:UDP phosphotransferase | ATP + UDP ⇌ ADP + UTP | cytosol | 2.7.4.6 | CP001107_1_380 | -
ATP:GDP phosphotransferase | ATP + GDP ⇌ ADP + GTP | cytosol | 2.7.4.6 | CP001107_1_380 | -
ATP:nucleoside-diphosphate phosphotransferase | ATP + NDP ⇌ ADP + NTP | cytosol | 2.7.4.6 | CP001107_1_380 | -
ATP:CDP phosphotransferase | ATP + CDP ⇌ ADP + CTP | cytosol | 2.7.4.6 | CP001107_1_380 | -
ATP:IDP phosphotransferase | ATP + IDP ⇌ ADP + ITP | cytosol | 2.7.4.6 | CP001107_1_380 | -
ATP:dADP phosphotransferase | ATP + dADP ⇌ ADP + dATP | cytosol | 2.7.4.6 | CP001107_1_380 | -
ATP:dGDP phosphotransferase | ATP + dGDP ⇌ ADP + dGTP | cytosol | 2.7.4.6 | CP001107_1_380 | -
ATP:dTDP phosphotransferase | ATP + dTDP ⇌ ADP + TTP | cytosol | 2.7.4.6 | CP001107_1_380 | -
ATP:dCDP phosphotransferase | ATP + dCDP ⇌ ADP + dCTP | cytosol | 2.7.4.6 | CP001107_1_380 | -
ATP:dUDP phosphotransferase | ATP + dUDP ⇌ ADP + dUTP | cytosol | 2.7.4.6 | CP001107_1_380 | -
ATP:dIDP phosphotransferase | ATP + dIDP ⇌ ADP + dITP | cytosol | 2.7.4.6 | CP001107_1_380 | -